One subsystem of Path2Models BMID000000140747, a genome-scale metabolic model of Geobacter lovleyi (strain ATCC BAA-1151 / DSM 17278 / SZ): 1 reaction.
The model assigns no subsystems; reactions are grouped by the KEGG pathway of their KEGG reaction, so a group may be only a fragment of its pathway. Arrows are two-way because the pipeline did not curate directions.

1. Glycocholate amidohydrolase, EC 3.5.1.24
   glycocholate + H2O ⇌ glycine + cholate  (intracellular)

Subsystem: Primary bile acid biosynthesis